Pyruvate metabolism II: acetyl-CoA, acetogenesis from pyruvate in Caulobacter vibrioides CB15
Subsystem of Caulobacter crescentus CB15 SEED model (ModelSEED/ProjectNotebooks), a genome-scale metabolic model of Caulobacter vibrioides CB15. It holds 4 reactions and 8 genes.

1. Acetaldehyde:NAD+ oxidoreductase, EC 1.2.1.3
   H2O + NAD + Acetaldehyde -> NADH + Acetate + 2 H+  (cytosol)
   Genes: peg.1836 or peg.418

2. acetyl-CoA:enzyme N6-(dihydrolipoyl)lysine S-acetyltransferase, EC 2.3.1.12
   Acetyl-CoA + Dihydrolipoamide <-> CoA + S-Acetyldihydrolipoamide  (cytosol)
   Genes: peg.1717

3. 2-(alpha-Hydroxyethyl)thiamine diphosphate:lipoamide, EC 1.2.4.1
   Lipoamide + 2-Hydroxyethyl-ThPP <-> TPP + S-Acetyldihydrolipoamide  (cytosol)
   Genes: peg.1200 or (peg.1714 and peg.1715)

4. pyruvate:thiamin diphosphate acetaldehydetransferase, EC 1.2.4.1
   Pyruvate + TPP + H+ -> CO2 + 2-Hydroxyethyl-ThPP  (cytosol)
   Genes: peg.1200 or (peg.1714 and peg.1715) or (peg.2083 and peg.2084)